Ribosome biogenesis in eukaryotes - Burkholderia sp. HB1
KEGG pathway buq03008
Organism: Burkholderia sp. HB1 (Prokaryotes > Bacteria > Betaproteobacteria > Burkholderia)
Projected from a reference pathway through KEGG orthologs, so not all of it need apply to this organism.
Class: Genetic Information Processing > Translation

Genes
AC233_13020: ribonuclease III [K03685; EC 3.1.26.3]
AC233_13330: oligoribonuclease [K13288; EC 3.1.-.-]
AC233_32640: kinase [K07178; EC 2.7.11.1]
